# Folate biosynthesis - Rickettsia prowazekii Madrid E
KEGG pathway rpr00790
Organism: Rickettsia prowazekii Madrid E (Prokaryotes > Bacteria > Alphaproteobacteria > Rickettsia)
Derived from the reference map by orthology, which does not show that the pathway is active here.
Class: Metabolism > Metabolism of cofactors and vitamins

PreQ1 biosynthesis, GTP => 7-Aminomethyl-7-deazaguanine (module M00988, complete in this genome):
1. GTP => Formamidopyrimidine nucleoside triphosphate. GTP + H2O <=> Formamidopyrimidine nucleoside triphosphate (R00428, EC 3.5.4.16). Catalysed by GTP cyclohydrolase IA: RP383.
2. Formamidopyrimidine nucleoside triphosphate => 2,5-Diaminopyrimidine nucleoside triphosphate. Formamidopyrimidine nucleoside triphosphate + H2O <=> 2,5-Diaminopyrimidine nucleoside triphosphate + Formate (R05046, EC 3.5.4.16). Catalysed by GTP cyclohydrolase IA: RP383.
3. 2,5-Diaminopyrimidine nucleoside triphosphate <=> 2,5-Diamino-6-(5'-triphosphoryl-3',4'-trihydroxy-2'-oxopentyl)-amino-4-oxopyrimidine (R05048, EC 3.5.4.16). Catalysed by GTP cyclohydrolase IA: RP383.
4. 2,5-Diamino-6-(5'-triphosphoryl-3',4'-trihydroxy-2'-oxopentyl)-amino-4-oxopyrimidine => 7,8-Dihydroneopterin 3'-triphosphate. 7,8-Dihydroneopterin 3'-triphosphate + H2O <=> 2,5-Diamino-6-(5'-triphosphoryl-3',4'-trihydroxy-2'-oxopentyl)-amino-4-oxopyrimidine (R04639, EC 3.5.4.16). Catalysed by GTP cyclohydrolase IA: RP383.
5. 7,8-Dihydroneopterin 3'-triphosphate => 6-Carboxy-5,6,7,8-tetrahydropterin. 7,8-Dihydroneopterin 3'-triphosphate + H2O <=> 6-Carboxy-5,6,7,8-tetrahydropterin + Acetaldehyde + Triphosphate (R09959, EC 4.1.2.50). Catalysed by 6-pyruvoyltetrahydropterin/6-carboxytetrahydropterin synthase: RP178.
6. 6-Carboxy-5,6,7,8-tetrahydropterin => 7-Carboxy-7-carbaguanine. 6-Carboxy-5,6,7,8-tetrahydropterin <=> 7-Carboxy-7-carbaguanine + Ammonia (R10002, EC 4.3.99.3). Catalysed by 7-carboxy-7-deazaguanine synthase: RP607.
7. 7-Carboxy-7-carbaguanine => 7-Cyano-7-carbaguanine. 2 ATP + Ammonia + 7-Carboxy-7-carbaguanine <=> 2 AMP + 2 Diphosphate + 7-Cyano-7-carbaguanine (R09978, EC 6.3.4.20). Catalysed by 7-cyano-7-deazaguanine synthase: RP694.
8. 7-Cyano-7-carbaguanine => 7-Aminomethyl-7-carbaguanine. 7-Aminomethyl-7-carbaguanine + 2 NADP+ <=> 7-Cyano-7-carbaguanine + 2 NADPH + 2 H+ (R07605, EC 1.7.1.13). Catalysed by 7-cyano-7-deazaguanine reductase: RP072.

Further reactions:
- Dihydropteroate => Dihydrofolate. ATP + Dihydropteroate + L-Glutamate <=> ADP + Orthophosphate + Dihydrofolate (R02237, EC 6.3.2.12, 6.3.2.17). Catalysed by dihydrofolate synthase / folylpolyglutamate synthase: RP536.
- 7,8-Dihydroneopterin 3'-triphosphate => 6-Pyruvoyltetrahydropterin. 7,8-Dihydroneopterin 3'-triphosphate <=> 6-Pyruvoyltetrahydropterin + Triphosphate (R04286, EC 4.2.3.12). Catalysed by 6-pyruvoyltetrahydropterin/6-carboxytetrahydropterin synthase: RP178.
- Tetrahydrofolate <=> THF-L-glutamate. ATP + Tetrahydrofolate + L-Glutamate <=> ADP + Orthophosphate + THF-L-glutamate (R00942, EC 6.3.2.17). Catalysed by dihydrofolate synthase / folylpolyglutamate synthase: RP536.
- THF-polyglutamate <=> THF-polyglutamate. ATP + THF-polyglutamate(n) + L-Glutamate <=> ADP + Orthophosphate + THF-polyglutamate(n+1) (R04241, EC 6.3.2.17). Catalysed by dihydrofolate synthase / folylpolyglutamate synthase: RP536.

Compounds on the reference map, across all species:
GTP; Tetrahydrofolate; 5-Phospho-alpha-D-ribose 1-diphosphate; 4-Hydroxybenzoate; Chorismate; Glycolaldehyde; Dihydrobiopterin; Tetrahydrobiopterin; Dihydrofolate; Folate; 4-Aminobenzoate; Sepiapterin; Dihydropteroate; 5,6,7,8-Tetrahydromethanopterin; 6-(Hydroxymethyl)-7,8-dihydropterin; 2,5-Diamino-6-(5-phospho-D-ribosylamino)pyrimidin-4(3H)-one; Pyrimidodiazepine; 7,8-Dihydrobiopterin; THF-polyglutamate; 6-Pyruvoyltetrahydropterin; 6-Lactoyl-5,6,7,8-tetrahydropterin; 6-Hydroxymethyl-7,8-dihydropterin diphosphate; 7,8-Dihydroneopterin; 7,8-Dihydroneopterin 3'-triphosphate; Formamidopyrimidine nucleoside triphosphate; 2,5-Diaminopyrimidine nucleoside triphosphate; Molybdopterin; Dihydroneopterin phosphate; Neopterin; 7,8-Dihydromethanopterin; 2,5-Diamino-6-(5'-triphosphoryl-3',4'-trihydroxy-2'-oxopentyl)-amino-4-oxopyrimidine; Biopterin; THF-L-glutamate; 4-Amino-4-deoxychorismate; 4a-Hydroxytetrahydrobiopterin; 7-Cyano-7-carbaguanine; 7-Aminomethyl-7-carbaguanine; Molybdoenzyme molybdenum cofactor; Precursor Z; Tetrahydrosarcinapterin; Adenylated molybdopterin; Guanylyl molybdenum cofactor; 6-Carboxy-5,6,7,8-tetrahydropterin; 7-Carboxy-7-carbaguanine; L-threo-Tetrahydrobiopterin; 4-(beta-D-Ribofuranosyl)aniline 5'-phosphate; N-[(7,8-Dihydropterin-6-yl)methyl]-4-(beta-D-ribofuranosyl)aniline 5'-phosphate; 7,8-Dihydroneopterin 2'-phosphate; 7,8-Dihydroneopterin 2',3'-cyclic phosphate; 5,6,7,8-Tetrahydromonapterin; 7,8-Dihydromonapterin; 7,8-Dihydroxanthopterin; 7,8-Dihydromonapterin 3'-triphosphate; 4-(beta-D-Ribofuranosyl)phenol 5'-phosphate; (8S)-3',8-Cyclo-7,8-dihydroguanosine 5'-triphosphate; Cytidylyl molybdenum cofactor; Thio-molybdenum cofactor; 6-(1'-Hydroxy-2'-oxopropyl)-tetrahydropterin

Modules complete in this genome:
- PreQ1 biosynthesis, GTP => 7-Aminomethyl-7-deazaguanine (M00988)

Related pathways:
- Purine metabolism; Benzoate degradation; Phenylalanine, tyrosine and tryptophan biosynthesis; One carbon pool by folate; Methane metabolism
